A KEGG organism pathway
Organism: Rhizorhabdus wittichii DC-6 (Prokaryotes > Bacteria > Alphaproteobacteria > Rhizorhabdus)
The steps and any description are KEGG's general ones. This genome's genes are matched to them by orthology.

## Reactions
  D-Arginine => 5-Guanidino-2-oxopentanoate. D-Arginine + Acceptor + H2O <=> 5-Guanidino-2-oxopentanoate + Ammonia + Reduced acceptor (R11018, EC 1.4.99.6). Catalysed by D-arginine dehydrogenase: HY78_00070, HY78_19420.
  L-Alanine <=> D-Alanine (R00401, EC 5.1.1.1). Catalysed by alanine racemase: HY78_27875, HY78_22660.
  D-Alanine => D-Alanyl-D-alanine. ATP + 2 D-Alanine <=> ADP + Orthophosphate + D-Alanyl-D-alanine (R01150, EC 6.3.2.4). Catalysed by D-alanine-D-alanine ligase: HY78_04510, HY78_13055.
  D-Glutamine => D-Glutamate. D-Glutamine + H2O <=> D-Glutamate + Ammonia (R01579, EC 3.5.1.2). Catalysed by glutaminase: HY78_11520; phosphoribosylformylglycinamidine synthase subunit PurQ / glutaminase: HY78_25960.
  D-Glutamate => UDP-N-acetylmuramoyl-L-alanyl-D-glutamate. ATP + UDP-N-acetylmuramoyl-L-alanine + D-Glutamate <=> ADP + Orthophosphate + UDP-N-acetylmuramoyl-L-alanyl-D-glutamate (R02783, EC 6.3.2.9). Catalysed by UDP-N-acetylmuramoylalanine--D-glutamate ligase: HY78_04480.
  D-Glutamate => N-Acetyl-D-glutamate. D-Glutamate + Acetyl-CoA <=> N-Acetyl-D-glutamate + CoA (R13096, EC 2.3.1.-). Catalysed by D-glutamate N-acetyltransferase: HY78_16485.
  N-Acetyl-D-glutamate <=> N-Acetyl-L-glutamate (R13097, EC 5.1.1.25). Catalysed by L-Ala-D/L-Glu epimerase / N-acetyl-D-glutamate racemase: HY78_02095, HY78_23440, HY78_16465.
  L-Glutamate <=> D-Glutamate (R00260, EC 5.1.1.3). Catalysed by glutamate racemase: HY78_05125.
  D-Serine <=> Pyruvate. D-Serine <=> Pyruvate + Ammonia (R00221, EC 4.3.1.18). Catalysed by D-serine dehydratase: HY78_19440.
  D-Phenylalanine => Phenylpyruvate. D-Phenylalanine + H2O + Quinone <=> Phenylpyruvate + Ammonia + Hydroquinone (R01374, EC 1.4.5.1). Catalysed by D-amino-acid dehydrogenase: HY78_22655.
  LL-2,6-Diaminoheptanedioate <=> meso-2,6-Diaminoheptanedioate (R02735, EC 5.1.1.7). Catalysed by diaminopimelate epimerase: HY78_10845.
  meso-2,6-Diaminoheptanedioate => L-Lysine. meso-2,6-Diaminoheptanedioate <=> L-Lysine + CO2 (R00451, EC 4.1.1.20). Catalysed by diaminopimelate decarboxylase: HY78_04025, HY78_11185, HY78_19075.

The pathway described above: D-Amino acid metabolism - Rhizorhabdus wittichii DC-6
KEGG pathway sphd00470
Class: Metabolism > Metabolism of other amino acids
